One subsystem of LF_bin_7_pep (JianfengLiu1/Biohydrogen_GEMs_iMeta), a genome-scale metabolic model of an organism or community that the file does not name: 6 reactions and 4 genes.
The model file names no subsystems; reactions are grouped by the subsystem or pathway that their identifiers have in BiGG, VMH, KEGG or MetaCyc, so a group may be only a fragment of its pathway.

- ADP + ATP + 4 H+ → P1,P3-Bis(5-adenosyl) triphosphate + Diphosphate in the cytosol. AP3S, encoded by LF_bin_7_GM001437.
- H2O + P1,P3-Bis(5-adenosyl) triphosphate → ADP + AMP + 5 H+ in the cytosol. TPHAP, no gene assigned.
- ATP + Deoxyguanosine → ADP + DGMP + H+ in the cytosol. Deoxyguanosine kinase (EC 2.7.1.113, 2.7.1.145, 2.7.1.74), encoded by LF_bin_7_GM001064. Rhea 19201, 19202; KEGG R01967; MetaNetX MNXR97323.
- ATP + GTP + 6 H+ → AMP + PppGpp in the cytosol. GDPDPKE, no gene assigned.
- H2O + PppGpp → 8 H+ + Phosphate + Guanosine 3',5'-bis(diphosphate) in the cytosol. GDTPR, encoded by LF_bin_7_GM001269.
- ATP + IDP ⇌ ADP + ITP in the cytosol. Nucleoside diphosphate kinase  ATPIDP (EC 2.7.4.6), encoded by LF_bin_7_GM000889. Rhea 30347, 30348; KEGG R00722; MetaNetX MNXR101941.

Subsystem: Purine metabolism